Generated by homology with MetaCyc database (JunGeng/Microbiota-D3): superpathway of pyrimidine deoxyribonucleotides de novo biosynthesis (E. coli)
Organism: Clostridiales bacterium
4 reactions and 4 genes.

reaction | equation | compartment | EC | gene rule | PMID
dTDP kinase | ATP + dTDP → ADP + dTTP | system | 2.7.4.6 | WP_008726443.1 | -
CDP reductase | CDP + Red-Thioredoxin → dCDP + Ox-Thioredoxin + H2O | system | 1.17.4.1 | WP_008720282.1 | -
dCDP kinase | ATP + dCDP → ADP + dCTP | system | 2.7.4.6 | WP_008726443.1 | -
dTMP synthase;thymidylate synthase;5,10-methylenetetrahydrofolate:dUMP C-methyltransferase | dUMP + (-)CH2H4folate → DIHYDROFOLATE-GLU-N + dTMP | system | 2.1.1.45 | WP_008721872.1 or WP_040381343.1 | -